Riboflavin metabolism - Rhodococcus sp. DN22
KEGG pathway rhoo00740
Organism: Rhodococcus sp. DN22 (Prokaryotes > Bacteria > Actinomycetota > Rhodococcus)
Genes are placed on KEGG's reference pathway by orthology. The organism may not use every step.
Only part of this genome's gene assignments is listed here.
Class: Metabolism > Metabolism of cofactors and vitamins

Reactions:
2,5-Diamino-6-(5-phospho-D-ribosylamino)pyrimidin-4(3H)-one => 5-Amino-6-(5'-phosphoribosylamino)uracil. 2,5-Diamino-6-(5-phospho-D-ribosylamino)pyrimidin-4(3H)-one + H2O <=> 5-Amino-6-(5'-phosphoribosylamino)uracil + Ammonia (R03459, EC 3.5.4.26). Catalysed by diaminohydroxyphosphoribosylaminopyrimidine deaminase / 5-amino-6-(5-phosphoribosylamino)uracil reductase: ribD (RA302_14285).
5-Amino-6-(5'-phosphoribosylamino)uracil => 5-Amino-6-(5'-phospho-D-ribitylamino)uracil. 5-Amino-6-(5'-phospho-D-ribitylamino)uracil + NADP+ <=> 5-Amino-6-(5'-phosphoribosylamino)uracil + NADPH + H+ (R03458, EC 1.1.1.193). Catalysed by diaminohydroxyphosphoribosylaminopyrimidine deaminase / 5-amino-6-(5-phosphoribosylamino)uracil reductase: ribD.
Reduced FMN => Dimethylbenzimidazole. Reduced FMN + Oxygen <=> Dimethylbenzimidazole + D-Erythrose 4-phosphate + H2O (R09083, EC 1.13.11.79). Catalysed by 5,6-dimethylbenzimidazole synthase: bluB (RA302_11320).
FMN => Reduced FMN. Reduced FMN + NADP+ <=> FMN + NADPH + H+ (R05706, EC 1.5.1.38). Catalysed by FMN reductase: msuE (RA302_23865).
Prenol => Dimethylallyl phosphate. Prenol + ATP <=> Dimethylallyl phosphate + ADP (R12897, EC 2.7.1.-). Catalysed by hydroxyethylthiazole kinase: thiM (RA302_17410).
